Path2Models BMID000000140723: Fatty acid degradation
Organism: Salmonella dublin (strain CT_02021853)
33 reactions and 16 genes.
The model assigns no subsystems; reactions are grouped by the KEGG pathway of their KEGG reaction, so a group may be only a fragment of its pathway. Arrows are two-way because the pipeline did not curate directions.

- H(+) + NADH(2-) + acetoacetyl-CoA(4-) <=> (S)-3-hydroxybutanoyl-CoA(4-) + NAD(+) in the intracellular. (S)-3-Hydroxybutanoyl-CoA:NAD+ oxidoreductase (EC 1.1.1.157, 1.1.1.211, 1.1.1.35), encoded by SeD_A2742 or SeD_A4369. KEGG R01975.
- H2O + crotonoyl-CoA(4-) <=> (S)-3-hydroxybutanoyl-CoA(4-) in the intracellular. (S)-3-Hydroxybutanoyl-CoA hydro-lyase (EC 4.2.1.-, 4.2.1.116, 4.2.1.17, 4.2.1.55), encoded by SeD_A2742 or SeD_A4369. KEGG R03026.
- (R)-3-hydroxybutanoyl-CoA(4-) <=> (S)-3-hydroxybutanoyl-CoA(4-) in the intracellular. (S)-3-Hydroxybutanoyl-CoA 3-epimerase (EC 5.1.2.3), encoded by SeD_A2742 or SeD_A4369. KEGG R03276.
- H(+) + NADH(2-) + 3-oxohexanoyl-CoA <=> (S)-3-hydroxyhexanoyl-CoA + NAD(+) in the intracellular. (S)-hydroxyhexanoyl-CoA:NAD+ oxidoreductase (EC 1.1.1.211, 1.1.1.35), encoded by SeD_A2742 or SeD_A4369. KEGG R04748.
- H2O + trans-hex-2-enoyl-CoA <=> (S)-3-hydroxyhexanoyl-CoA in the intracellular. (S)-Hydroxyhexanoyl-CoA hydro-lyase (EC 4.2.1.-, 4.2.1.17, 4.2.1.74), encoded by SeD_A2742 or SeD_A4369. KEGG R04749.
- H(+) + NADH(2-) + 3-oxooctanoyl-CoA <=> (S)-3-hydroxyoctanoyl-CoA + NAD(+) in the intracellular. (S)-hydroxyoctanoyl-CoA:NAD+ oxidoreductase (EC 1.1.1.211, 1.1.1.35), encoded by SeD_A2742 or SeD_A4369. KEGG R04745.
- H2O + trans-oct-2-enoyl-CoA <=> (S)-3-hydroxyoctanoyl-CoA in the intracellular. (S)-Hydroxyoctanoyl-CoA hydro-lyase (EC 4.2.1.17, 4.2.1.74), encoded by SeD_A2742 or SeD_A4369. KEGG R04746.
- H(+) + NADH(2-) + 3-oxodecanoyl-CoA <=> (S)-3-hydroxydecanoyl-CoA + NAD(+) in the intracellular. (S)-hydroxydecanoyl-CoA:NAD+ oxidoreductase (EC 1.1.1.211, 1.1.1.35), encoded by SeD_A2742 or SeD_A4369. KEGG R04743.
- H2O + trans-dec-2-enoyl-CoA <=> (S)-3-hydroxydecanoyl-CoA in the intracellular. (S)-Hydroxydecanoyl-CoA hydro-lyase (EC 4.2.1.17, 4.2.1.74), encoded by SeD_A2742 or SeD_A4369. KEGG R04744.
- H(+) + NADH(2-) + 3-oxolauroyl-CoA <=> (S)-3-hydroxylauroyl-CoA + NAD(+) in the intracellular. (S)-3-hydroxydodecanoyl-CoA:NAD+ oxidoreductase (EC 1.1.1.211, 1.1.1.35), encoded by SeD_A2742 or SeD_A4369. KEGG R04741.
- H2O + trans-dodec-2-enoyl-CoA(4-) <=> (S)-3-hydroxylauroyl-CoA in the intracellular. (S)-3-Hydroxydodecanoyl-CoA hydro-lyase (EC 4.2.1.17, 4.2.1.74), encoded by SeD_A2742 or SeD_A4369. KEGG R04170.
- H(+) + NADH(2-) + aldehyde <=> NAD(+) + a primary alcohol in the intracellular. primary_alcohol:NAD+ oxidoreductase (EC 1.1.1.1, 1.1.1.71), encoded by SeD_A1579 or SeD_A1715 or SeD_A1776 or MetaCyc_GH9O_1491_MONOMER or MetaCyc_GH9O_1728_MONOMER or MetaCyc_GH9O_2684_MONOMER. KEGG R00623, R07326.
- H(+) + NADH(2-) + 3-oxotetradecanoyl-CoA <=> (S)-3-hydroxytetradecanoyl-CoA + NAD(+) in the intracellular. (S)-3-Hydroxytetradecanoyl-CoA:NAD+ oxidoreductase (EC 1.1.1.211, 1.1.1.35), encoded by SeD_A2742 or SeD_A4369. KEGG R04739.
- H2O + trans-tetradec-2-enoyl-CoA <=> (S)-3-hydroxytetradecanoyl-CoA in the intracellular. (S)-3-Hydroxytetradecanoyl-CoA hydro-lyase (EC 4.2.1.17, 4.2.1.74), encoded by SeD_A2742 or SeD_A4369. KEGG R04740.
- H(+) + NADH(2-) + 3-oxopalmitoyl-CoA(4-) <=> NAD(+) + (S)-3-hydroxypalmitoyl-CoA in the intracellular. (S)-3-Hydroxyhexadecanoyl-CoA:NAD+ oxidoreductase (EC 1.1.1.211, 1.1.1.35), encoded by SeD_A2742 or SeD_A4369. KEGG R04737.
- H2O + (E)-hexadec-2-enoyl-CoA <=> (S)-3-hydroxypalmitoyl-CoA in the intracellular. (S)-3-Hydroxyhexadecanoyl-CoA hydro-lyase (EC 4.2.1.17, 4.2.1.74), encoded by SeD_A2742 or SeD_A4369. KEGG R04738.
- H(+) + crotonoyl-CoA(4-) + FADH2 <=> H(+) + butanoyl-CoA + FAD in the intracellular. Butanoyl-CoA:oxygen 2-oxidoreductase (EC 1.3.3.6, 1.3.8.1, 1.3.8.7, 1.3.99.-, 1.3.99.2, 1.3.99.3), encoded by SeD_A0960. KEGG R01175.
- CoA + 3-oxohexanoyl-CoA <=> acetyl-CoA(4-) + butanoyl-CoA in the intracellular. butanoyl-CoA:acetyl-CoA C-butanoyltransferase (EC 2.3.1.155, 2.3.1.16, 2.3.1.9), encoded by SeD_A3352 or SeD_A2743 or SeD_A4368. KEGG R01177.
- CoA + 3-oxooctanoyl-CoA <=> acetyl-CoA(4-) + hexanoyl-CoA in the intracellular. Hexanoyl-CoA:acetyl-CoA C-acyltransferase (EC 2.3.1.155, 2.3.1.16, 2.3.1.9), encoded by SeD_A2743 or SeD_A4368. KEGG R04747.
- CoA + 3-oxodecanoyl-CoA <=> acetyl-CoA(4-) + octanoyl-CoA(4-) in the intracellular. Octanoyl-CoA:acetyl-CoA C-acyltransferase (EC 2.3.1.155, 2.3.1.16, 2.3.1.9), encoded by SeD_A2743 or SeD_A4368. KEGG R03778.
- CoA + 3-oxolauroyl-CoA <=> acetyl-CoA(4-) + decanoyl-CoA in the intracellular. Decanoyl-CoA:acetyl-CoA C-acyltransferase (EC 2.3.1.155, 2.3.1.16, 2.3.1.9), encoded by SeD_A2743 or SeD_A4368. KEGG R04742.
- CoA + 3-oxotetradecanoyl-CoA <=> acetyl-CoA(4-) + lauroyl-CoA(4-) in the intracellular. Lauroyl-CoA:acetyl-CoA C-acyltransferase (EC 2.3.1.155, 2.3.1.16, 2.3.1.9), encoded by SeD_A2743 or SeD_A4368. KEGG R03858.
- CoA + 3-oxopalmitoyl-CoA(4-) <=> acetyl-CoA(4-) + myristoyl-CoA(4-) in the intracellular. myristoyl-CoA:acetylCoA C-myristoyltransferase (EC 2.3.1.155, 2.3.1.16, 2.3.1.9), encoded by SeD_A2743 or SeD_A4368. KEGG R03991.
- CoA + acetoacetyl-CoA(4-) <=> 2 acetyl-CoA(4-) in the intracellular. Acetyl-CoA:acetyl-CoA C-acetyltransferase (EC 2.3.1.16, 2.3.1.9), encoded by SeD_A3352. KEGG R00238.
- H(+) + myristoyl-CoA(4-) + FAD <=> H(+) + FADH2 + trans-tetradec-2-enoyl-CoA in the intracellular. Tetradecanoyl-CoA:(acceptor) 2,3-oxidoreductase (EC 1.3.3.6, 1.3.8.7, 1.3.8.8, 1.3.8.9, 1.3.99.-, 1.3.99.13, 1.3.99.3), encoded by SeD_A0960. KEGG R03990.
- H(+) + lauroyl-CoA(4-) + FAD <=> H(+) + FADH2 + trans-dodec-2-enoyl-CoA(4-) in the intracellular. Lauroyl-CoA:(acceptor) 2,3-oxidoreductase (EC 1.3.3.6, 1.3.8.7, 1.3.8.8, 1.3.99.-, 1.3.99.13, 1.3.99.3), encoded by SeD_A0960. KEGG R03857.
- H(+) + FADH2 + trans-dec-2-enoyl-CoA <=> H(+) + decanoyl-CoA + FAD in the intracellular. Decanoyl-CoA:(acceptor) 2,3-oxidoreductase (EC 1.3.3.6, 1.3.8.7, 1.3.8.8, 1.3.99.-, 1.3.99.13, 1.3.99.3), encoded by SeD_A0960. KEGG R04754.
- H(+) + octanoyl-CoA(4-) + FAD <=> H(+) + FADH2 + trans-oct-2-enoyl-CoA in the intracellular. Octanoyl-CoA:oxygen 2-oxidoreductase (EC 1.3.3.6, 1.3.8.7, 1.3.8.8, 1.3.99.-, 1.3.99.13, 1.3.99.3), encoded by SeD_A0960. KEGG R03777.
- H(+) + FADH2 + trans-hex-2-enoyl-CoA <=> H(+) + hexanoyl-CoA + FAD in the intracellular. Hexanoyl-CoA:(acceptor) 2,3-oxidoreductase (EC 1.3.3.6, 1.3.8.1, 1.3.8.7, 1.3.8.8, 1.3.99.-, 1.3.99.13, 1.3.99.2, 1.3.99.3), encoded by SeD_A0960. KEGG R04751.
- ATP + oleate + holo-[acyl-carrier protein] <=> diphosphate(3-) + AMP + acyl-[acyl-carrier protein] in the intracellular. Long-chain-fatty-acid:[acyl-carrier-protein] ligase (AMP-forming) (EC 6.2.1.20), encoded by SeD_A3338 or MetaCyc_GH9O_3736_MONOMER. KEGG R01406.
- diphosphate(3-) + AMP + palmitoyl-CoA <=> palmitate + CoA + ATP in the intracellular. Palmitate:CoA ligase (AMP-forming) (EC 6.2.1.12, 6.2.1.3), encoded by SeD_A1498 or MetaCyc_GH9O_1395_MONOMER. KEGG R01280.
- trans,cis-Lauro-2,6-dienoyl-CoA <=> cis,cis-3,6-Dodecadienoyl-CoA in the intracellular. cis,cis-3,6-Dodecadienoyl-CoA delta3-cis-delta2-trans-isomerase (EC 5.3.3.8), encoded by SeD_A2742 or SeD_A4369. KEGG R04756.
- H(+) + palmitoyl-CoA + FAD <=> H(+) + FADH2 + (E)-hexadec-2-enoyl-CoA in the intracellular. Palmitoyl-CoA:oxygen 2-oxidoreductase (EC 1.3.3.6, 1.3.8.7, 1.3.8.8, 1.3.8.9, 1.3.99.-, 1.3.99.13, 1.3.99.3), encoded by SeD_A0960. KEGG R01279.

Genes: SeD_A2742, SeD_A4369, SeD_A0960, SeD_A3338, MetaCyc_GH9O_3736_MONOMER, SeD_A3352, SeD_A2743, SeD_A4368, SeD_A1579, SeD_A1715, SeD_A1776, MetaCyc_GH9O_1491_MONOMER, MetaCyc_GH9O_1728_MONOMER, MetaCyc_GH9O_2684_MONOMER, SeD_A1498, MetaCyc_GH9O_1395_MONOMER